filtered-Reactions.tbl (DriesClose/Validation-PaRMMoSaHN): 5-aminoimidazole ribonucleotide biosynthesis I
Organism: an organism or community that the file does not name
5 reactions and 5 genes.

- H2O + L-Glutamine + PRPP => PPi + H+ + L-Glutamate + 5-Phosphoribosylamine in the cytosol. 5-phosphoribosylamine:diphosphate phospho-alpha-D-ribosyltransferase (glutamate-amidating) (EC 2.4.2.14), encoded by EGBHEG_18805.
- ATP + Glycine + 5-Phosphoribosylamine => Phosphate + H+ + ADP + GAR in the cytosol. 5-Phospho-D-ribosylamine:glycine ligase (ADP-forming) (EC 6.3.4.13, 6.3.1.3), encoded by EGBHEG_18825.
- 10-Formyltetrahydrofolate + GAR <=> H+ + Tetrahydrofolate + N-Formyl-GAR in the cytosol. 10-Formyltetrahydrofolate:5'-phosphoribosylglycinamide formyltransferase (EC 2.1.2.2), encoded by EGBHEG_18815.
- H2O + ATP + L-Glutamine + N-Formyl-GAR => Phosphate + H+ + ADP + L-Glutamate + 5'-Phosphoribosylformylglycinamidine in the cytosol. 5'-Phosphoribosylformylglycinamide:L-glutamine amido-ligase (ADP-forming) (EC 6.3.5.3), encoded by EGBHEG_18790.
- ATP + 5'-Phosphoribosylformylglycinamidine => Phosphate + H+ + ADP + AIR in the cytosol. 2-(Formamido)-N1-(5-phosphoribosyl)acetamidine cyclo-ligase (ADP-forming) (EC 6.3.3.1), encoded by EGBHEG_18810.

Genes: EGBHEG_18805, EGBHEG_18825, EGBHEG_18810, EGBHEG_18815, EGBHEG_18790